ecModel_batch (SysBioChalmers/EnzymeConstrained_humanModels): Fatty acid oxidation (part 2 of 7)
Organism: Homo sapiens
968 reactions and 57 genes.

reaction | equation | compartment | EC | gene rule | PMID
Production of Suberylcarnitine (reversible) (No1) | 0.0057438 prot_P50416 [extracellular] + pmet_C8DCc_REV [cytosol] => L-carnitine [cytosol] + Suberyl Coenzyme A [cytosol] | several | - | CPT1A | -
Production of 3-Hydroxyhexadecanoylcarnitinec (arm) | L-carnitine + 3-Hydroxyhexadecanoyl Coenzyme A => pmet_C16OHc | cytosol | - | CPT1A or CPT1B | -
Production of 3-Hydroxyhexadecanoylcarnitinec (No1) | 0.0057438 prot_P50416 [extracellular] + pmet_C16OHc [cytosol] => CoA [cytosol] + 3-Hydroxyhexadecanoylcarnitine [cytosol] | several | - | CPT1A | -
Production of 3-Hydroxyhexadecanoylcarnitinec (reversible) (arm) | CoA + 3-Hydroxyhexadecanoylcarnitine => pmet_C16OHc_REV | cytosol | - | CPT1A or CPT1B | -
Production of 3-Hydroxyhexadecanoylcarnitinec (reversible) (No1) | 0.0057438 prot_P50416 [extracellular] + pmet_C16OHc_REV [cytosol] => L-carnitine [cytosol] + 3-Hydroxyhexadecanoyl Coenzyme A [cytosol] | several | - | CPT1A | -
Transport of 3-Hydroxyhexadecanoylcoa from Mitochondria into the Cytosol (reversible) | 3-Hydroxyhexadecanoyl Coenzyme A [cytosol] => 3-Hydroxyhexadecanoyl Coenzyme A [mitochondria] | several | - | DBI | -
Transport of 3-Hydroxyhexadecanoylcoa from Mitochondria into the Cytosol | 3-Hydroxyhexadecanoyl Coenzyme A [mitochondria] => 3-Hydroxyhexadecanoyl Coenzyme A [cytosol] | several | - | DBI | -
Production of 3-Hydroxyoctadecadienoylcarnitine (arm) | L-carnitine + 3-Hydroxyoctadecadienoyl Coenzyme A => pmet_C182OHc | cytosol | - | CPT1A or CPT1B | -
Production of 3-Hydroxyoctadecadienoylcarnitine (No1) | 0.0057438 prot_P50416 [extracellular] + pmet_C182OHc [cytosol] => CoA [cytosol] + 3-Hydroxyoctadecadienoylcarnitine [cytosol] | several | - | CPT1A | -
Production of 3-Hydroxyoctadecadienoylcarnitine (reversible) (arm) | CoA + 3-Hydroxyoctadecadienoylcarnitine => pmet_C182OHc_REV | cytosol | - | CPT1A or CPT1B | -
Production of 3-Hydroxyoctadecadienoylcarnitine (reversible) (No1) | 0.0057438 prot_P50416 [extracellular] + pmet_C182OHc_REV [cytosol] => L-carnitine [cytosol] + 3-Hydroxyoctadecadienoyl Coenzyme A [cytosol] | several | - | CPT1A | -
Transport of 3-Hydroxyoctadecadienoyl Coenzyme A from Mitochondria into Cytosol (reversible) | 3-Hydroxyoctadecadienoyl Coenzyme A [cytosol] => 3-Hydroxyoctadecadienoyl Coenzyme A [mitochondria] | several | - | DBI | -
Transport of 3-Hydroxyoctadecadienoyl Coenzyme A from Mitochondria into Cytosol | 3-Hydroxyoctadecadienoyl Coenzyme A [mitochondria] => 3-Hydroxyoctadecadienoyl Coenzyme A [cytosol] | several | - | DBI | -
Production of 3-Hydroxyoctadecanoylcarnitine (arm) | L-carnitine + (S)-3-Hydroxyoctadecanoyl Coenzyme A => pmet_C18OHc | cytosol | - | CPT1A or CPT1B | -
Production of 3-Hydroxyoctadecanoylcarnitine (No1) | 0.0057438 prot_P50416 [extracellular] + pmet_C18OHc [cytosol] => CoA [cytosol] + 3-Hydroxyoctadecanoyl Carnitine [cytosol] | several | - | CPT1A | -
Production of 3-Hydroxyoctadecanoylcarnitine (reversible) (arm) | CoA + 3-Hydroxyoctadecanoyl Carnitine => pmet_C18OHc_REV | cytosol | - | CPT1A or CPT1B | -
Production of 3-Hydroxyoctadecanoylcarnitine (reversible) (No1) | 0.0057438 prot_P50416 [extracellular] + pmet_C18OHc_REV [cytosol] => L-carnitine [cytosol] + (S)-3-Hydroxyoctadecanoyl Coenzyme A [cytosol] | several | - | CPT1A | -
Transport of (S)-3-Hydroxyoctadecanoyl Coenzyme A from Mitochondria into the Cytosol (reversible) | (S)-3-Hydroxyoctadecanoyl Coenzyme A [cytosol] => (S)-3-Hydroxyoctadecanoyl Coenzyme A [mitochondria] | several | - | DBI | -
Transport of (S)-3-Hydroxyoctadecanoyl Coenzyme A from Mitochondria into the Cytosol | (S)-3-Hydroxyoctadecanoyl Coenzyme A [mitochondria] => (S)-3-Hydroxyoctadecanoyl Coenzyme A [cytosol] | several | - | DBI | -
Production of 3-Hydroxybytyryl Carnitinec (arm) | L-carnitine + (R)-3-hydroxybutanoyl-CoA => pmet_C4OHc | cytosol | - | CPT1A or CPT1B | -
Production of 3-Hydroxybytyryl Carnitinec (No1) | 0.0057438 prot_P50416 [extracellular] + pmet_C4OHc [cytosol] => CoA [cytosol] + 3-Hydroxy Butyryl Carnitine [cytosol] | several | - | CPT1A | -
Production of 3-Hydroxybytyryl Carnitinec (reversible) (arm) | CoA + 3-Hydroxy Butyryl Carnitine => pmet_C4OHc_REV | cytosol | - | CPT1A or CPT1B | -
Production of 3-Hydroxybytyryl Carnitinec (reversible) (No1) | 0.0057438 prot_P50416 [extracellular] + pmet_C4OHc_REV [cytosol] => L-carnitine [cytosol] + (R)-3-hydroxybutanoyl-CoA [cytosol] | several | - | CPT1A | -
Transport of (R)-3-Hydroxybutanoyl Coenzyme A into Cytosol (reversible) | (R)-3-hydroxybutanoyl-CoA [cytosol] => (R)-3-hydroxybutanoyl-CoA [mitochondria] | several | - | DBI | -
Transport of (R)-3-Hydroxybutanoyl Coenzyme A into Cytosol | (R)-3-hydroxybutanoyl-CoA [mitochondria] => (R)-3-hydroxybutanoyl-CoA [cytosol] | several | - | DBI | -
Production of Tiglylcarnitine (arm) | L-carnitine + tiglyl-CoA => pmet_C51CPT1 | cytosol | - | CPT1A or CPT1B | -
Production of Tiglylcarnitine (No1) | 0.0057438 prot_P50416 [extracellular] + pmet_C51CPT1 [cytosol] => CoA [cytosol] + Tiglyl Carnitine [cytosol] | several | - | CPT1A | -
Production of Tiglylcarnitine (reversible) (arm) | CoA + Tiglyl Carnitine => pmet_C51CPT1_REV | cytosol | - | CPT1A or CPT1B | -
Production of Tiglylcarnitine (reversible) (No1) | 0.0057438 prot_P50416 [extracellular] + pmet_C51CPT1_REV [cytosol] => L-carnitine [cytosol] + tiglyl-CoA [cytosol] | several | - | CPT1A | -
Production of Hexanoylcarnitine (arm) | hexanoyl-CoA + L-carnitine => pmet_C60CPT1 | cytosol | - | CPT1A or CPT1B | -
Production of Hexanoylcarnitine (No1) | 0.0057438 prot_P50416 [extracellular] + pmet_C60CPT1 [cytosol] => CoA [cytosol] + Hexanoyl Carnitine [cytosol] | several | - | CPT1A | -
Production of Hexanoylcarnitine (reversible) (arm) | CoA + Hexanoyl Carnitine => pmet_C60CPT1_REV | cytosol | - | CPT1A or CPT1B | -
Production of Hexanoylcarnitine (reversible) (No1) | 0.0057438 prot_P50416 [extracellular] + pmet_C60CPT1_REV [cytosol] => hexanoyl-CoA [cytosol] + L-carnitine [cytosol] | several | - | CPT1A | -
Production of Adipoylcarnitine (arm) | L-carnitine + Adipoyl Coenzyme A => pmet_C6DCc | cytosol | - | CPT1A or CPT1B | -
Production of Adipoylcarnitine (No1) | 0.0057438 prot_P50416 [extracellular] + pmet_C6DCc [cytosol] => CoA [cytosol] + Adipoyl Carnitine [cytosol] | several | - | CPT1A | -
Production of Adipoylcarnitine (reversible) (arm) | CoA + Adipoyl Carnitine => pmet_C6DCc_REV | cytosol | - | CPT1A or CPT1B | -
Production of Adipoylcarnitine (reversible) (No1) | 0.0057438 prot_P50416 [extracellular] + pmet_C6DCc_REV [cytosol] => L-carnitine [cytosol] + Adipoyl Coenzyme A [cytosol] | several | - | CPT1A | -
Production of Suberylcarnitine (arm) | L-carnitine + Suberyl Coenzyme A => pmet_C8DCc | cytosol | - | CPT1A or CPT1B | -
Production of Suberylcarnitine (No1) | 0.0057438 prot_P50416 [extracellular] + pmet_C8DCc [cytosol] => CoA [cytosol] + Suberyl Carnitine [cytosol] | several | - | CPT1A | -
Production of Suberylcarnitine (No2) | 0.0057438 prot_Q92523 [extracellular] + pmet_C8DCc [cytosol] => CoA [cytosol] + Suberyl Carnitine [cytosol] | several | - | CPT1B | -
Formation of Dodecanedioyl Carnitine (arm) | L-carnitine + Dodecanedioyl Coenzyme A => pmet_FAOXC12DCc | cytosol | - | CPT1A or CPT1B | -
Formation of Dodecanedioyl Carnitine (No1) | 0.0057438 prot_P50416 [extracellular] + pmet_FAOXC12DCc [cytosol] => CoA [cytosol] + Dodecanedioyl Carnitine [cytosol] | several | - | CPT1A | -
Formation of Dodecanedioyl Carnitine (reversible) (arm) | CoA + Dodecanedioyl Carnitine => pmet_FAOXC12DCc_REV | cytosol | - | CPT1A or CPT1B | -
Formation of Dodecanedioyl Carnitine (reversible) (No1) | 0.0057438 prot_P50416 [extracellular] + pmet_FAOXC12DCc_REV [cytosol] => L-carnitine [cytosol] + Dodecanedioyl Coenzyme A [cytosol] | several | - | CPT1A | -
Malonylcoa->Malonylcarnitine (arm) | L-carnitine + malonyl-CoA => pmet_FAOXC3DC | cytosol | - | CPT1A or CPT1B | -
Malonylcoa->Malonylcarnitine (No1) | 0.0057438 prot_P50416 [extracellular] + pmet_FAOXC3DC [cytosol] => CoA [cytosol] + Malonyl Carnitine [cytosol] | several | - | CPT1A | -
Malonylcoa->Malonylcarnitine (reversible) (arm) | CoA + Malonyl Carnitine => pmet_FAOXC3DC_REV | cytosol | - | CPT1A or CPT1B | -
Malonylcoa->Malonylcarnitine (reversible) (No1) | 0.0057438 prot_P50416 [extracellular] + pmet_FAOXC3DC_REV [cytosol] => L-carnitine [cytosol] + malonyl-CoA [cytosol] | several | - | CPT1A | -
Succ->C4Dcc (arm) | L-carnitine + succinyl-CoA => pmet_FAOXC4C4DCc | cytosol | - | CPT1A or CPT1B | -
Succ->C4Dcc (No1) | 0.0057438 prot_P50416 [extracellular] + pmet_FAOXC4C4DCc [cytosol] => CoA [cytosol] + Succinyl Carnitine [cytosol] | several | - | CPT1A | -
Succ->C4Dcc (reversible) (arm) | CoA + Succinyl Carnitine => pmet_FAOXC4C4DCc_REV | cytosol | - | CPT1A or CPT1B | -
Succ->C4Dcc (reversible) (No1) | 0.0057438 prot_P50416 [extracellular] + pmet_FAOXC4C4DCc_REV [cytosol] => L-carnitine [cytosol] + succinyl-CoA [cytosol] | several | - | CPT1A | -
Production of Glutaryl Carnitine (arm) | H+ + L-carnitine + glutaryl-CoA => pmet_FAOXC5C5DCc | cytosol | - | CPT1A or CPT1B | -
Production of Glutaryl Carnitine (No1) | 0.0057438 prot_P50416 [extracellular] + pmet_FAOXC5C5DCc [cytosol] => CoA [cytosol] + Glutaryl Carnitine [cytosol] | several | - | CPT1A | -
Production of Glutaryl Carnitine (reversible) (arm) | CoA + Glutaryl Carnitine => pmet_FAOXC5C5DCc_REV | cytosol | - | CPT1A or CPT1B | -
Production of Glutaryl Carnitine (reversible) (No1) | 0.0057438 prot_P50416 [extracellular] + pmet_FAOXC5C5DCc_REV [cytosol] => H+ [cytosol] + L-carnitine [cytosol] + glutaryl-CoA [cytosol] | several | - | CPT1A | -
Transport of Glutaryl Coenzyme A from Mitochondria into Cytosol (reversible) | glutaryl-CoA [cytosol] => glutaryl-CoA [mitochondria] | several | - | DBI | -
Transport of Glutaryl Coenzyme A from Mitochondria into Cytosol | glutaryl-CoA [mitochondria] => glutaryl-CoA [cytosol] | several | - | DBI | -
(3-Hydroxyisovalerylcoa->3-Hydroxyisovalerylcarnitine) (arm) | L-carnitine + 3-Hydroxyisovaleryl Coenzyme A => pmet_FAOXC5OHc | cytosol | - | CPT1A or CPT1B | -
(3-Hydroxyisovalerylcoa->3-Hydroxyisovalerylcarnitine) (No1) | 0.0057438 prot_P50416 [extracellular] + pmet_FAOXC5OHc [cytosol] => CoA [cytosol] + 3-Hydroxy-Isovaleryl Carnitine [cytosol] | several | - | CPT1A | -
(3-Hydroxyisovalerylcoa->3-Hydroxyisovalerylcarnitine) (reversible) (arm) | CoA + 3-Hydroxy-Isovaleryl Carnitine => pmet_FAOXC5OHc_REV | cytosol | - | CPT1A or CPT1B | -
(3-Hydroxyisovalerylcoa->3-Hydroxyisovalerylcarnitine) (reversible) (No1) | 0.0057438 prot_P50416 [extracellular] + pmet_FAOXC5OHc_REV [cytosol] => L-carnitine [cytosol] + 3-Hydroxyisovaleryl Coenzyme A [cytosol] | several | - | CPT1A | -
Transport of 3-Hydroxyisovalerylcoa from Mitochondria into the Cytosol (reversible) | 3-Hydroxyisovaleryl Coenzyme A [cytosol] => 3-Hydroxyisovaleryl Coenzyme A [mitochondria] | several | - | DBI | -
Transport of 3-Hydroxyisovalerylcoa from Mitochondria into the Cytosol | 3-Hydroxyisovaleryl Coenzyme A [mitochondria] => 3-Hydroxyisovaleryl Coenzyme A [cytosol] | several | - | DBI | -
Transport of 11-Octadecenoyl Carnitine into the Mitochondrial Matrix (arm) | L-carnitine + 11-Octadecenoyl Coenzyme A => pmet_OCD11COACPT1 | cytosol | - | CPT1A or CPT1B | -
Transport of 11-Octadecenoyl Carnitine into the Mitochondrial Matrix (No1) | 0.0057438 prot_P50416 [extracellular] + pmet_OCD11COACPT1 [cytosol] => CoA [cytosol] + 11-Octadecenoyl Carnitine [cytosol] | several | - | CPT1A | -
Transport of 11-Octadecenoyl Carnitine into the Mitochondrial Matrix | 11-Octadecenoyl Carnitine [cytosol] => 11-Octadecenoyl Carnitine [mitochondria] | several | - | SLC25A20 | -
Transport of 11-Octadecenoyl Carnitine into the Mitochondrial Matrix (reversible) | 11-Octadecenoyl Carnitine [mitochondria] => 11-Octadecenoyl Carnitine [cytosol] | several | - | SLC25A20 | -
Transport of 11-Octadecenoyl Carnitine into the Mitochondrial Matrix (reversible) (arm) | CoA + 11-Octadecenoyl Carnitine => pmet_OCD11COACPT1_REV | cytosol | - | CPT1A or CPT1B | -
Transport of 11-Octadecenoyl Carnitine into the Mitochondrial Matrix (reversible) (No1) | 0.0057438 prot_P50416 [extracellular] + pmet_OCD11COACPT1_REV [cytosol] => L-carnitine [cytosol] + 11-Octadecenoyl Coenzyme A [cytosol] | several | - | CPT1A | -
Transport of 11-Octadecenoyl Carnitine into the Mitochondrial Matrix (reversible) (No2) | 0.0057438 prot_Q92523 [extracellular] + pmet_OCD11COACPT1_REV [cytosol] => L-carnitine [cytosol] + 11-Octadecenoyl Coenzyme A [cytosol] | several | - | CPT1B | -
Transport of 11-Octadecenoyl Carnitine into the Mitochondrial Matrix (No1) | CoA [mitochondria] + 11-Octadecenoyl Carnitine [mitochondria] + 0.0057438 prot_P23786 [extracellular] => L-carnitine [mitochondria] + 11-Octadecenoyl Coenzyme A [mitochondria] | several | - | CPT2 | -
C161 Transport into the Mitochondria (reversible) (No1) | (2E)-hexadecenoyl-CoA [mitochondria] + L-carnitine [mitochondria] + 0.0057438 prot_P23786 [extracellular] => CoA [mitochondria] + hexadecenoylcarnitine(9) [mitochondria] | several | - | CPT2 | -
C161 Transport into the Mitochondria (No1) | CoA [mitochondria] + hexadecenoylcarnitine(9) [mitochondria] + 0.0057438 prot_P23786 [extracellular] => (2E)-hexadecenoyl-CoA [mitochondria] + L-carnitine [mitochondria] | several | - | CPT2 | -
Beta Oxidation Fatty Acid (arm) | (2E)-hexadecenoyl-CoA + 4 CoA + 3 FAD + 4 H2O + 4 NAD+ => pmet_FAOXC161802m | mitochondria | - | ACADM or ACADS | -
Beta Oxidation Fatty Acid (No1) | 1.4468e-05 prot_P11310 [extracellular] + pmet_FAOXC161802m [mitochondria] => 4 acetyl-CoA [mitochondria] + 3 FADH2 [mitochondria] + 4 H+ [mitochondria] + 4 NADH [mitochondria] + octanoyl-CoA [mitochondria] | several | - | ACADM | -
Acetyl Coenzyme A C-Acyltransferase (reversible) (arm) | acetyl-CoA + Cis-6-Dodecenoyl Coenzyme A => pmet_RE3006M_REV | mitochondria | - | HADHA or HADHB or ACAA2 | -
Acetyl Coenzyme A C-Acyltransferase (reversible) (No1) | 2.3837e-06 prot_P40939 [extracellular] + pmet_RE3006M_REV [mitochondria] => CoA [mitochondria] + 3-Oxo-Cis-8-Tetradecenoyl Coenzyme A [mitochondria] | several | - | HADHA | -
Acetyl Coenzyme A C-Acyltransferase (arm) | CoA + 3-Oxo-Cis-8-Tetradecenoyl Coenzyme A => pmet_RE3006M | mitochondria | - | HADHA or HADHB or ACAA2 | -
Acetyl Coenzyme A C-Acyltransferase (No1) | 2.3837e-06 prot_P40939 [extracellular] + pmet_RE3006M [mitochondria] => acetyl-CoA [mitochondria] + Cis-6-Dodecenoyl Coenzyme A [mitochondria] | several | - | HADHA | -
Acyl Coenzyme A Oxidase (No1) | O2 [mitochondria] + Cis-6-Dodecenoyl Coenzyme A [mitochondria] + 12.8601 prot_Q15067 [extracellular] => H2O2 [mitochondria] + trans,cis-lauro-2,6-dienoyl-CoA [mitochondria] | several | - | ACOX1 | -
Acetyl Coenzyme A C-Acyltransferase (No2) | 1.8769e-05 prot_P55084 [extracellular] + pmet_RE3006M [mitochondria] => acetyl-CoA [mitochondria] + Cis-6-Dodecenoyl Coenzyme A [mitochondria] | several | - | HADHB | -
Acetyl Coenzyme A C-Acyltransferase (No3) | 1.8769e-05 prot_P42765 [extracellular] + pmet_RE3006M [mitochondria] => acetyl-CoA [mitochondria] + Cis-6-Dodecenoyl Coenzyme A [mitochondria] | several | - | ACAA2 | -
3-Hydroxyacyl Coenzyme A Dehydrogenase (reversible) (arm) | H+ + NADH + 3-Oxo-Cis-8-Tetradecenoyl Coenzyme A => pmet_RE3005M_REV | mitochondria | - | HSD17B10 or EHHADH or HSD17B4 or HADH | -
3-Hydroxyacyl Coenzyme A Dehydrogenase (reversible) (No1) | 5.4466e-07 prot_Q99714 [extracellular] + pmet_RE3005M_REV [mitochondria] => NAD+ [mitochondria] + (3S)-3-Hydroxy-Cis-8-Tetradecenoyl Coenzyme A [mitochondria] | several | - | HSD17B10 | -
3-Hydroxyacyl Coenzyme A Dehydrogenase (arm) | NAD+ + (3S)-3-Hydroxy-Cis-8-Tetradecenoyl Coenzyme A => pmet_RE3005M | mitochondria | - | HSD17B10 or EHHADH or HSD17B4 or HADH | -
3-Hydroxyacyl Coenzyme A Dehydrogenase (No1) | 1.5288e-07 prot_Q99714 [extracellular] + pmet_RE3005M [mitochondria] => H+ [mitochondria] + NADH [mitochondria] + 3-Oxo-Cis-8-Tetradecenoyl Coenzyme A [mitochondria] | several | - | HSD17B10 | -
3-Hydroxyacyl Coenzyme A Dehydrogenase (No2) | 1.5288e-07 prot_Q08426 [extracellular] + pmet_RE3005M [mitochondria] => H+ [mitochondria] + NADH [mitochondria] + 3-Oxo-Cis-8-Tetradecenoyl Coenzyme A [mitochondria] | several | - | EHHADH | -
3-Hydroxyacyl Coenzyme A Dehydrogenase (No3) | 1.4172e-06 prot_P51659 [extracellular] + pmet_RE3005M [mitochondria] => H+ [mitochondria] + NADH [mitochondria] + 3-Oxo-Cis-8-Tetradecenoyl Coenzyme A [mitochondria] | several | - | HSD17B4 | -
3-Hydroxyacyl Coenzyme A Dehydrogenase (No4) | 1.5288e-07 prot_Q16836 [extracellular] + pmet_RE3005M [mitochondria] => H+ [mitochondria] + NADH [mitochondria] + 3-Oxo-Cis-8-Tetradecenoyl Coenzyme A [mitochondria] | several | - | HADH | -
Enoyl Coenzyme A Hydratase (reversible) (arm) | (3S)-3-Hydroxy-Cis-8-Tetradecenoyl Coenzyme A => pmet_RE3004M_REV | mitochondria | - | HADHA or EHHADH or ECHS1 or HADHB | -
Enoyl Coenzyme A Hydratase (reversible) (No1) | 2.3837e-06 prot_P40939 [extracellular] + pmet_RE3004M_REV [mitochondria] => H2O [mitochondria] + Trans-2-Cis-8-Tetradecadienoyl Coenzyme A [mitochondria] | several | - | HADHA | -
Dodecenoyl Coenzyme A Isomerase (arm) | Trans-2-Cis-8-Tetradecadienoyl Coenzyme A => pmet_RE3003M | mitochondria | - | EHHADH or ECI1 or ECI2 | -
Dodecenoyl Coenzyme A Isomerase (No1) | 1.5288e-07 prot_Q08426 [extracellular] + pmet_RE3003M [mitochondria] => Trans-3-Cis-8-Tetradecadienoyl Coenzyme A [mitochondria] | several | - | EHHADH | -
2,4-Dienoyl Coenzyme A Reductase (NADPH) (reversible) (No1) | NADP+ [mitochondria] + Trans-3-Cis-8-Tetradecadienoyl Coenzyme A [mitochondria] + 6.4094e-05 prot_Q16698 [extracellular] => H+ [mitochondria] + NADPH [mitochondria] + Trans-2-Cis,Cis-4,8-Tetradecatrienoyl Coenzyme A [mitochondria] | several | - | DECR1 | -
2,4-Dienoyl Coenzyme A Reductase (NADPH) (No1) | H+ [mitochondria] + NADPH [mitochondria] + Trans-2-Cis,Cis-4,8-Tetradecatrienoyl Coenzyme A [mitochondria] + 2.924e-05 prot_Q16698 [extracellular] => NADP+ [mitochondria] + Trans-3-Cis-8-Tetradecadienoyl Coenzyme A [mitochondria] | several | - | DECR1 | -
Dodecenoyl Coenzyme A Isomerase (reversible) (arm) | Trans-3-Cis-8-Tetradecadienoyl Coenzyme A => pmet_RE3003M_REV | mitochondria | - | EHHADH or ECI1 or ECI2 | -
Dodecenoyl Coenzyme A Isomerase (reversible) (No1) | 1.5288e-07 prot_Q08426 [extracellular] + pmet_RE3003M_REV [mitochondria] => Trans-2-Cis-8-Tetradecadienoyl Coenzyme A [mitochondria] | several | - | EHHADH | -
Enoyl Coenzyme A Hydratase (arm) | H2O + Trans-2-Cis-8-Tetradecadienoyl Coenzyme A => pmet_RE3004M | mitochondria | - | HADHA or EHHADH or ECHS1 or HADHB | -
Enoyl Coenzyme A Hydratase (No1) | 2.3837e-06 prot_P40939 [extracellular] + pmet_RE3004M [mitochondria] => (3S)-3-Hydroxy-Cis-8-Tetradecenoyl Coenzyme A [mitochondria] | several | - | HADHA | -
Enoyl Coenzyme A Hydratase (No2) | 1.5288e-07 prot_Q08426 [extracellular] + pmet_RE3004M [mitochondria] => (3S)-3-Hydroxy-Cis-8-Tetradecenoyl Coenzyme A [mitochondria] | several | - | EHHADH | -
Enoyl Coenzyme A Hydratase (No3) | 4.9017e-08 prot_P30084 [extracellular] + pmet_RE3004M [mitochondria] => (3S)-3-Hydroxy-Cis-8-Tetradecenoyl Coenzyme A [mitochondria] | several | - | ECHS1 | -
Enoyl Coenzyme A Hydratase (No4) | 1.8769e-05 prot_P55084 [extracellular] + pmet_RE3004M [mitochondria] => (3S)-3-Hydroxy-Cis-8-Tetradecenoyl Coenzyme A [mitochondria] | several | - | HADHB | -
Dodecenoyl Coenzyme A Isomerase (reversible) (No2) | 1.0175e-05 prot_P42126 [extracellular] + pmet_RE3003M_REV [mitochondria] => Trans-2-Cis-8-Tetradecadienoyl Coenzyme A [mitochondria] | several | - | ECI1 | -
Dodecenoyl Coenzyme A Isomerase (reversible) (No3) | 1.0175e-05 prot_O75521 [extracellular] + pmet_RE3003M_REV [mitochondria] => Trans-2-Cis-8-Tetradecadienoyl Coenzyme A [mitochondria] | several | - | ECI2 | -
RE3000M (reversible) (No1) | Trans-2-Cis,Cis-4,8-Tetradecatrienoyl Coenzyme A [mitochondria] + 5.6805e-08 prot_Q13011 [extracellular] => (3E,5Z,8Z)-Tetradecatrienoyl Coenzyme A [mitochondria] | several | - | ECH1 | -
RE3000M (No1) | (3E,5Z,8Z)-Tetradecatrienoyl Coenzyme A [mitochondria] + 5.6805e-08 prot_Q13011 [extracellular] => Trans-2-Cis,Cis-4,8-Tetradecatrienoyl Coenzyme A [mitochondria] | several | - | ECH1 | -
Dodecenoyl Coenzyme A Isomerase (reversible) (arm) | (3E,5Z,8Z)-Tetradecatrienoyl Coenzyme A => pmet_RE2999M_REV | mitochondria | - | EHHADH or ECI1 or ECI2 | -
Dodecenoyl Coenzyme A Isomerase (reversible) (No1) | 1.5288e-07 prot_Q08426 [extracellular] + pmet_RE2999M_REV [mitochondria] => trans-2-cis,cis-5,8-tetradecatrienoyl-CoA [mitochondria] | several | - | EHHADH | -
Dodecenoyl Coenzyme A Isomerase (arm) | trans-2-cis,cis-5,8-tetradecatrienoyl-CoA => pmet_RE2999M | mitochondria | - | EHHADH or ECI1 or ECI2 | -
Dodecenoyl Coenzyme A Isomerase (No1) | 1.5288e-07 prot_Q08426 [extracellular] + pmet_RE2999M [mitochondria] => (3E,5Z,8Z)-Tetradecatrienoyl Coenzyme A [mitochondria] | several | - | EHHADH | -
Dodecenoyl Coenzyme A Isomerase (No2) | 1.0175e-05 prot_P42126 [extracellular] + pmet_RE2999M [mitochondria] => (3E,5Z,8Z)-Tetradecatrienoyl Coenzyme A [mitochondria] | several | - | ECI1 | -
Dodecenoyl Coenzyme A Isomerase (No3) | 1.0175e-05 prot_O75521 [extracellular] + pmet_RE2999M [mitochondria] => (3E,5Z,8Z)-Tetradecatrienoyl Coenzyme A [mitochondria] | several | - | ECI2 | -
Dodecenoyl Coenzyme A Isomerase (reversible) (No2) | 1.0175e-05 prot_P42126 [extracellular] + pmet_RE2999M_REV [mitochondria] => trans-2-cis,cis-5,8-tetradecatrienoyl-CoA [mitochondria] | several | - | ECI1 | -
Dodecenoyl Coenzyme A Isomerase (reversible) (No3) | 1.0175e-05 prot_O75521 [extracellular] + pmet_RE2999M_REV [mitochondria] => trans-2-cis,cis-5,8-tetradecatrienoyl-CoA [mitochondria] | several | - | ECI2 | -
Dodecenoyl Coenzyme A Isomerase (No2) | 1.0175e-05 prot_P42126 [extracellular] + pmet_RE3003M [mitochondria] => Trans-3-Cis-8-Tetradecadienoyl Coenzyme A [mitochondria] | several | - | ECI1 | -
Dodecenoyl Coenzyme A Isomerase (No3) | 1.0175e-05 prot_O75521 [extracellular] + pmet_RE3003M [mitochondria] => Trans-3-Cis-8-Tetradecadienoyl Coenzyme A [mitochondria] | several | - | ECI2 | -
Enoyl Coenzyme A Hydratase (reversible) (No2) | 1.5288e-07 prot_Q08426 [extracellular] + pmet_RE3004M_REV [mitochondria] => H2O [mitochondria] + Trans-2-Cis-8-Tetradecadienoyl Coenzyme A [mitochondria] | several | - | EHHADH | -
Enoyl Coenzyme A Hydratase (reversible) (No3) | 4.9017e-08 prot_P30084 [extracellular] + pmet_RE3004M_REV [mitochondria] => H2O [mitochondria] + Trans-2-Cis-8-Tetradecadienoyl Coenzyme A [mitochondria] | several | - | ECHS1 | -
Enoyl Coenzyme A Hydratase (reversible) (No4) | 1.8769e-05 prot_P55084 [extracellular] + pmet_RE3004M_REV [mitochondria] => H2O [mitochondria] + Trans-2-Cis-8-Tetradecadienoyl Coenzyme A [mitochondria] | several | - | HADHB | -
3-Hydroxyacyl Coenzyme A Dehydrogenase (reversible) (No2) | 5.4466e-07 prot_Q08426 [extracellular] + pmet_RE3005M_REV [mitochondria] => NAD+ [mitochondria] + (3S)-3-Hydroxy-Cis-8-Tetradecenoyl Coenzyme A [mitochondria] | several | - | EHHADH | -
3-Hydroxyacyl Coenzyme A Dehydrogenase (reversible) (No3) | 1.4172e-06 prot_P51659 [extracellular] + pmet_RE3005M_REV [mitochondria] => NAD+ [mitochondria] + (3S)-3-Hydroxy-Cis-8-Tetradecenoyl Coenzyme A [mitochondria] | several | - | HSD17B4 | -
3-Hydroxyacyl Coenzyme A Dehydrogenase (reversible) (No4) | 5.4466e-07 prot_Q16836 [extracellular] + pmet_RE3005M_REV [mitochondria] => NAD+ [mitochondria] + (3S)-3-Hydroxy-Cis-8-Tetradecenoyl Coenzyme A [mitochondria] | several | - | HADH | -
Acetyl Coenzyme A C-Acyltransferase (reversible) (No2) | 0.00019841 prot_P55084 [extracellular] + pmet_RE3006M_REV [mitochondria] => CoA [mitochondria] + 3-Oxo-Cis-8-Tetradecenoyl Coenzyme A [mitochondria] | several | - | HADHB | -
Acetyl Coenzyme A C-Acyltransferase (reversible) (No3) | 0.00019841 prot_P42765 [extracellular] + pmet_RE3006M_REV [mitochondria] => CoA [mitochondria] + 3-Oxo-Cis-8-Tetradecenoyl Coenzyme A [mitochondria] | several | - | ACAA2 | -
Beta Oxidation of Med/Long Chain Fatty Acid (arm) | 3 CoA + 3 FAD + 3 H2O + 3 NAD+ + octanoyl-CoA => pmet_FAOXC80 | mitochondria | - | ACADM or ACADS | -
Beta Oxidation of Med/Long Chain Fatty Acid (No1) | 1.4468e-05 prot_P11310 [extracellular] + pmet_FAOXC80 [mitochondria] => 4 acetyl-CoA [mitochondria] + 3 FADH2 [mitochondria] + 3 H+ [mitochondria] + 3 NADH [mitochondria] | several | - | ACADM | -
Beta Oxidation of Med/Long Chain Fatty Acid (No2) | 0.0027778 prot_P16219 [extracellular] + pmet_FAOXC80 [mitochondria] => 4 acetyl-CoA [mitochondria] + 3 FADH2 [mitochondria] + 3 H+ [mitochondria] + 3 NADH [mitochondria] | several | - | ACADS | -
Trans-Oct-2-Enoyl Coenzyme A Reductase (arm) | NADP+ + octanoyl-CoA => pmet_r0633 | mitochondria | - | PECR or MECR | -
Trans-Oct-2-Enoyl Coenzyme A Reductase (No1) | 8.7627e-05 prot_Q9BY49 [extracellular] + pmet_r0633 [mitochondria] => (2E)-octenoyl-CoA [mitochondria] + H+ [mitochondria] + NADPH [mitochondria] | several | - | PECR | -
Trans-Oct-2-Enoyl Coenzyme A Reductase (reversible) (arm) | (2E)-octenoyl-CoA + H+ + NADPH => pmet_r0633_REV | mitochondria | - | PECR or MECR | -
Trans-Oct-2-Enoyl Coenzyme A Reductase (reversible) (No1) | 8.7627e-05 prot_Q9BY49 [extracellular] + pmet_r0633_REV [mitochondria] => NADP+ [mitochondria] + octanoyl-CoA [mitochondria] | several | - | PECR | -
Acyl-CoA Oxidase (arm) | octanoyl-CoA + ubiquinone => pmet_r1448 | mitochondria | - | ACOX3 or ACOX1 | -
Acyl-CoA Oxidase (No1) | 8.0051e-05 prot_O15254 [extracellular] + pmet_r1448 [mitochondria] => (2E)-octenoyl-CoA [mitochondria] + ubiquinol [mitochondria] | several | - | ACOX3 | -
Acyl-CoA Oxidase (No2) | 8.0051e-05 prot_Q15067 [extracellular] + pmet_r1448 [mitochondria] => (2E)-octenoyl-CoA [mitochondria] + ubiquinol [mitochondria] | several | - | ACOX1 | -
Fatty Acid Beta Oxidation (C8->C6), Mitochondrial (No1) | CoA [mitochondria] + FAD [mitochondria] + H2O [mitochondria] + NAD+ [mitochondria] + octanoyl-CoA [mitochondria] + 1.5288e-07 prot_P11310 [extracellular] + 1.5288e-07 prot_P30084 [extracellular] + 1.5288e-07 prot_Q16836 [extracellular] + 1.5288e-07 prot_P42765 [extracellular] => acetyl-CoA [mitochondria] + FADH2 [mitochondria] + H+ [mitochondria] + hexanoyl-CoA [mitochondria] + NADH [mitochondria] | several | - | ACADM and ECHS1 and HADH and ACAA2 | -
Acyl-CoA Oxidase (arm) | hexanoyl-CoA + ubiquinone => pmet_r1450 | mitochondria | - | ACOX3 or ACOX1 | -
Acyl-CoA Oxidase (No1) | 0.0031211 prot_O15254 [extracellular] + pmet_r1450 [mitochondria] => (2E)-hexenoyl-CoA [mitochondria] + ubiquinol [mitochondria] | several | - | ACOX3 | -
Trans-Hex-2-Enoyl Coenzyme A Reductase (arm) | (2E)-hexenoyl-CoA + H+ + NADPH => pmet_r0791 | mitochondria | - | PECR or MECR | -
Trans-Hex-2-Enoyl Coenzyme A Reductase (No1) | 8.7627e-05 prot_Q9BY49 [extracellular] + pmet_r0791 [mitochondria] => hexanoyl-CoA [mitochondria] + NADP+ [mitochondria] | several | - | PECR | -
Fatty Acid Beta Oxidation (C6->C4), Mitochondrial (No1) | CoA [mitochondria] + FAD [mitochondria] + H2O [mitochondria] + hexanoyl-CoA [mitochondria] + NAD+ [mitochondria] + 1.5288e-07 prot_P11310 [extracellular] + 1.5288e-07 prot_P30084 [extracellular] + 1.5288e-07 prot_Q16836 [extracellular] + 1.5288e-07 prot_P42765 [extracellular] => acetyl-CoA [mitochondria] + butyryl-CoA [mitochondria] + FADH2 [mitochondria] + H+ [mitochondria] + NADH [mitochondria] | several | - | ACADM and ECHS1 and HADH and ACAA2 | -
Fatty Acid Beta Oxidation (C4->C2), Mitochondrial (No1) | butyryl-CoA [mitochondria] + CoA [mitochondria] + FAD [mitochondria] + H2O [mitochondria] + NAD+ [mitochondria] + 1.5288e-07 prot_P16219 [extracellular] + 1.5288e-07 prot_P30084 [extracellular] + 1.5288e-07 prot_Q16836 [extracellular] + 1.5288e-07 prot_P42765 [extracellular] => 2 acetyl-CoA [mitochondria] + FADH2 [mitochondria] + H+ [mitochondria] + NADH [mitochondria] | several | - | ACADS and ECHS1 and HADH and ACAA2 | -
Trans-Hex-2-Enoyl Coenzyme A Reductase (reversible) (arm) | hexanoyl-CoA + NADP+ => pmet_r0791_REV | mitochondria | - | PECR or MECR | -
Trans-Hex-2-Enoyl Coenzyme A Reductase (reversible) (No1) | 8.7627e-05 prot_Q9BY49 [extracellular] + pmet_r0791_REV [mitochondria] => (2E)-hexenoyl-CoA [mitochondria] + H+ [mitochondria] + NADPH [mitochondria] | several | - | PECR | -
Fatty Acid Beta Oxidation (C6:1->C4:0), Mitochondrial (No1) | (2E)-hexenoyl-CoA [mitochondria] + CoA [mitochondria] + H2O [mitochondria] + NAD+ [mitochondria] + 1.5288e-07 prot_P30084 [extracellular] + 1.5288e-07 prot_Q16836 [extracellular] + 1.5288e-07 prot_P42765 [extracellular] => acetyl-CoA [mitochondria] + butyryl-CoA [mitochondria] + H+ [mitochondria] + NADH [mitochondria] | several | - | ECHS1 and HADH and ACAA2 | -
Trans-Hex-2-Enoyl Coenzyme A Reductase (reversible) (No2) | 2.4802e-06 prot_Q9BV79 [extracellular] + pmet_r0791_REV [mitochondria] => (2E)-hexenoyl-CoA [mitochondria] + H+ [mitochondria] + NADPH [mitochondria] | several | - | MECR | -
Trans-Hex-2-Enoyl Coenzyme A Reductase (No2) | 0.0016244 prot_Q9BV79 [extracellular] + pmet_r0791 [mitochondria] => hexanoyl-CoA [mitochondria] + NADP+ [mitochondria] | several | - | MECR | -
Acyl-CoA Oxidase (No2) | 0.0031211 prot_Q15067 [extracellular] + pmet_r1450 [mitochondria] => (2E)-hexenoyl-CoA [mitochondria] + ubiquinol [mitochondria] | several | - | ACOX1 | -
Trans-Oct-2-Enoyl Coenzyme A Reductase (reversible) (No2) | 0.0016244 prot_Q9BV79 [extracellular] + pmet_r0633_REV [mitochondria] => NADP+ [mitochondria] + octanoyl-CoA [mitochondria] | several | - | MECR | -
Trans-Oct-2-Enoyl Coenzyme A Reductase (No2) | 2.9301e-06 prot_Q9BV79 [extracellular] + pmet_r0633 [mitochondria] => (2E)-octenoyl-CoA [mitochondria] + H+ [mitochondria] + NADPH [mitochondria] | several | - | MECR | -
Beta Oxidation Fatty Acid (No2) | 6.825e-06 prot_P16219 [extracellular] + pmet_FAOXC161802m [mitochondria] => 4 acetyl-CoA [mitochondria] + 3 FADH2 [mitochondria] + 4 H+ [mitochondria] + 4 NADH [mitochondria] + octanoyl-CoA [mitochondria] | several | - | ACADS | -
Trans-Hexadec-2-Enoyl Coenzyme A Reductase (reversible) (arm) | (2E)-hexadecenoyl-CoA + H+ + NADPH => pmet_r0309_REV | mitochondria | - | PECR or MECR | -
Trans-Hexadec-2-Enoyl Coenzyme A Reductase (reversible) (No1) | 8.7627e-05 prot_Q9BY49 [extracellular] + pmet_r0309_REV [mitochondria] => NADP+ [mitochondria] + palmitoyl-CoA [mitochondria] | several | - | PECR | -
Beta Oxidation of Long Chain Fatty Acid (arm) | 7 CoA + 7 FAD + 7 H2O + 7 NAD+ + palmitoyl-CoA => pmet_FAOXC160 | mitochondria | - | ACADM or ACADS | -
Beta Oxidation of Long Chain Fatty Acid (No1) | 1.4468e-05 prot_P11310 [extracellular] + pmet_FAOXC160 [mitochondria] => 8 acetyl-CoA [mitochondria] + 7 FADH2 [mitochondria] + 7 H+ [mitochondria] + 7 NADH [mitochondria] | several | - | ACADM | -
Beta Oxidation of Long Chain Fatty Acid (No2) | 6.825e-06 prot_P16219 [extracellular] + pmet_FAOXC160 [mitochondria] => 8 acetyl-CoA [mitochondria] + 7 FADH2 [mitochondria] + 7 H+ [mitochondria] + 7 NADH [mitochondria] | several | - | ACADS | -
Beta Oxidation of Long Chain Fatty Acid (arm) | 4 CoA + 4 FAD + 4 H2O + 4 NAD+ + palmitoyl-CoA => pmet_FAOXC16080m | mitochondria | - | ACADM or ACADS | -
Beta Oxidation of Long Chain Fatty Acid (No1) | 1.4468e-05 prot_P11310 [extracellular] + pmet_FAOXC16080m [mitochondria] => 4 acetyl-CoA [mitochondria] + 4 FADH2 [mitochondria] + 4 H+ [mitochondria] + 4 NADH [mitochondria] + octanoyl-CoA [mitochondria] | several | - | ACADM | -
Beta Oxidation of Long Chain Fatty Acid (No2) | 6.825e-06 prot_P16219 [extracellular] + pmet_FAOXC16080m [mitochondria] => 4 acetyl-CoA [mitochondria] + 4 FADH2 [mitochondria] + 4 H+ [mitochondria] + 4 NADH [mitochondria] + octanoyl-CoA [mitochondria] | several | - | ACADS | -
Trans-Hexadec-2-Enoyl Coenzyme A Reductase (arm) | NADP+ + palmitoyl-CoA => pmet_r0309 | mitochondria | - | PECR or MECR | -
Trans-Hexadec-2-Enoyl Coenzyme A Reductase (No1) | 8.7627e-05 prot_Q9BY49 [extracellular] + pmet_r0309 [mitochondria] => (2E)-hexadecenoyl-CoA [mitochondria] + H+ [mitochondria] + NADPH [mitochondria] | several | - | PECR | -
Trans-Hexadec-2-Enoyl Coenzyme A Reductase (No2) | 2.9301e-06 prot_Q9BV79 [extracellular] + pmet_r0309 [mitochondria] => (2E)-hexadecenoyl-CoA [mitochondria] + H+ [mitochondria] + NADPH [mitochondria] | several | - | MECR | -
Palmitoyl Coenzyme A:Oxygen 2-Oxidoreductase (arm) | palmitoyl-CoA + ubiquinone => pmet_r0310 | mitochondria | - | ACADVL or ACOX3 or ACADM or ACOX1 | -
Palmitoyl Coenzyme A:Oxygen 2-Oxidoreductase (No1) | 0.00012801 prot_P49748 [extracellular] + pmet_r0310 [mitochondria] => (2E)-hexadecenoyl-CoA [mitochondria] + ubiquinol [mitochondria] | several | - | ACADVL | -
Palmitoyl Coenzyme A:Oxygen 2-Oxidoreductase (No2) | 3.5613e-06 prot_O15254 [extracellular] + pmet_r0310 [mitochondria] => (2E)-hexadecenoyl-CoA [mitochondria] + ubiquinol [mitochondria] | several | - | ACOX3 | -
Palmitoyl Coenzyme A:Oxygen 2-Oxidoreductase (No3) | 1.4468e-05 prot_P11310 [extracellular] + pmet_r0310 [mitochondria] => (2E)-hexadecenoyl-CoA [mitochondria] + ubiquinol [mitochondria] | several | - | ACADM | -